Cardiolipin Biosynthesis CL(18:3(9Z,12Z,15Z)/20:0/20:1(11Z)/20:1(13Z)) (SMP0082134, PW083150)

Organism: Arabidopsis thaliana
Category: Metabolite Pathway / Metabolic

Steps
1. NADH + Dihydroxyacetone phosphate + Hydrogen Ion => NAD + Glycerol 3-phosphate; enzyme: Glycerol-3-phosphate dehydrogenase [NAD(+)], chloroplastic (DHAPRD)
2. alpha-Linolenoyl-CoA + Glycerol 3-phosphate => Coenzyme A + LPA(18:3(9Z,12Z,15Z)/0:0); enzyme: glycerol-3-phosphate acyltransferase 1 (GPAT1)
3. Eicosanoyl-CoA + LPA(18:3(9Z,12Z,15Z)/0:0) => Coenzyme A + PA(18:3(9Z,12Z,15Z)/20:0); enzyme: 1-acyl-sn-glycerol-3-phosphate acyltransferase 3 (LPAT3)
4. Transport: PA(18:3(9Z,12Z,15Z)/20:0) [Mitochondrial Outer Membrane] => PA(18:3(9Z,12Z,15Z)/20:0) [Mitochondrial Inner Membrane]
5. PA(18:3(9Z,12Z,15Z)/20:0) + Cytidine triphosphate => CDP-DG(18:3(9Z,12Z,15Z)/20:0) + Pyrophosphate; enzyme: Phosphatidate cytidylyltransferase 1 (CDS1); EC 2.7.7.41
6. CDP-DG(18:3(9Z,12Z,15Z)/20:0) + Glycerol 3-phosphate => Cytidine monophosphate + PGP(18:3(9Z,12Z,15Z)/20:0); enzyme: CDP-diacylglycerol--glycerol-3-phosphate 3-phosphatidyltransferase 1, chloroplastic (PGP1); EC 2.7.8.5
7. Water + PGP(18:3(9Z,12Z,15Z)/20:0) => PG(18:3(9Z,12Z,15Z)/20:0) + Phosphate; enzyme: Putative dual specificity protein phosphatase DSP8 (AT2G35680)
8. PG(18:3(9Z,12Z,15Z)/20:0) + CDP-DG(20:1(11Z)/20:1(13Z)) => Cytidine monophosphate + CL(18:3(9Z,12Z,15Z)/20:0/20:1(11Z)/20:1(13Z)); enzyme: Cardiolipin synthase (CMP-forming), mitochondrial (CLS)

Linked pathways
Glycolysis via Dihydroxyacetone phosphate

Proteins
Cardiolipin synthase (CMP-forming), mitochondrial (CLS, Q93YW7); Phosphatidate cytidylyltransferase 1 (CDS1, O04928); 1-acyl-sn-glycerol-3-phosphate acyltransferase 3 (LPAT3, Q9SYC8); Putative dual specificity protein phosphatase DSP8 (AT2G35680, Q9ZQP1); glycerol-3-phosphate acyltransferase 1 (GPAT1, Q9SHJ5); CDP-diacylglycerol--glycerol-3-phosphate 3-phosphatidyltransferase 1, chloroplastic (PGP1, O80952); Glycerol-3-phosphate dehydrogenase [NAD(+)] 1, chloroplastic (DHAPRD, Q9SCX9)

Metabolites
CDP-DG(18:3(9Z,12Z,15Z)/20:0); CDP-DG(20:1(11Z)/20:1(13Z)); CL(18:3(9Z,12Z,15Z)/20:0/20:1(11Z)/20:1(13Z)); Coenzyme A; Cytidine monophosphate; Cytidine triphosphate; Dihydroxyacetone phosphate; Eicosanoyl-CoA; Glycerol 3-phosphate; Hydrogen Ion; LPA(18:3(9Z,12Z,15Z)/0:0); NAD; NADH; PA(18:3(9Z,12Z,15Z)/20:0); PG(18:3(9Z,12Z,15Z)/20:0); PGP(18:3(9Z,12Z,15Z)/20:0); Phosphate; Pyrophosphate; Water; alpha-Linolenoyl-CoA

Description
Cardiolipin (CL) is an important component of the inner mitochondrial membrane, and it is essential for the optimal function of numerous enzymes that are involved in mitochondrial energy metabolism (Wikipedia). Cardiolipin biosynthesis occurs mainly in the mitochondria. All membrane-localized enzymes are coloured dark green in the image. First, dihydroxyacetone phosphate (or glycerone phosphate) from glycolysis is used by the chloroplastic enzyme glycerol-3-phosphate dehydrogenase [NAD(+)] to synthesize sn-glycerol 3-phosphate. Second, the mitochondrial enzyme glycerol-3-phosphate acyltransferase esterifies an acyl-group to the sn-1 position of sn-glycerol 3-phosphate to form 1-acyl-sn-glycerol 3-phosphate (lysophosphatidic acid or LPA). Third, the enzyme 1-acyl-sn-glycerol-3-phosphate acyltransferase converts LPA into phosphatidic acid (PA or 1,2-diacyl-sn-glycerol 3-phosphate) by esterifying an acyl-group to the sn-2 position of the glycerol backbone. PA is then transferred to the inner mitochondrial membrane to continue cardiolipin synthesis. Fourth, magnesium-dependent phosphatidate cytidylyltransferase catalyzes the conversion of PA into CDP-diacylglycerol. Fifth, CDP-diacylglycerol--glycerol-3-phosphate 3-phosphatidyltransferase synthesizes phosphatidylglycerophosphate (PGP). Sixth, phosphatidylglycerophosphatase and protein-tyrosine phosphatase dephosphorylates PGP to form phosphatidylglycerol (PG). Last, cardiolipin synthase catalyzes the synthesis of cardiolipin by transferring a phosphatidyl group from a second CDP-diacylglycerol to PG. It requires a divalent metal cation cofactor.

References
PMID 22409430, PMID 22303259, PMID 9628582, PMID 27862469, PMID 14593172, PMID 12897259, PMID 11130712, PMID 14993207, PMID 9085581, PMID 12068104, PMID 10617197